A KEGG organism pathway
Organism: Streptococcus pneumoniae TIGR4 (virulent serotype 4) (Prokaryotes > Bacteria > Bacilli > Streptococcus)
Derived from the reference map by orthology, which does not show that the pathway is active here.

Genes:
  SP_2095: 5-formyltetrahydrofolate cyclo-ligase family protein [K01934; EC 6.3.3.2]
  folA (SP_1571): dihydrofolate reductase [K00287; EC 1.5.1.3]
  glyA (SP_1024): serine hydroxymethyltransferase [K00600; EC 2.1.2.1]
  thyA (SP_0669): thymidylate synthase [K00560; EC 2.1.1.45]

The pathway described above: Folate transport and metabolism - Streptococcus pneumoniae TIGR4 (virulent serotype 4)
KEGG pathway spn04981
Class: Organismal Systems > Digestive system
